One subsystem of Leptolyngbya_sp.O-77 (paromita98/RECONSTRUCTION-OF-GENOME-SCALE-METABOLIC-MODEL), a genome-scale metabolic model of an organism or community that the file does not name: 7 reactions and 2 genes.

- ATP + Cob(I)yrinate diamide ⇌ Triphosphate + Adenosyl cobyrinate diamide in the cytosol. ATP:cob(I)yrinic acid-a,c-diamide Cobeta-adenosyltransferase (EC 2.5.1.17), encoded by NZ_AP017367_1_3957801_3957199.
- ATP + Cobinamide ⇌ Triphosphate + Adenosyl cobinamide in the cytosol. ATP:cobinamide Cobeta-adenosyltransferase (EC 2.5.1.17), encoded by NZ_AP017367_1_3957801_3957199.
- ATP + Cbl ⇌ Triphosphate + Calomide in the cytosol. ATP:cob(I)alamin Co-beta-adenosyltransferase (EC 2.5.1.17), encoded by NZ_AP017367_1_3957801_3957199.
- ATP + Adenosylcobyric acid + (R)-1-Aminopropan-2-yl phosphate → Phosphate + H+ + ADP + Adenosyl cobinamide phosphate in the cytosol. adenosylcobyric acid:(R)-1-aminopropan-2-yl phosphate ligase (EC 6.3.1.10), encoded by NZ_AP017367_1_2936635_2937549.
- GTP + Adenosyl cobinamide phosphate ⇌ PPi + Adenosylcobinamide-GDP in the cytosol. Adenosyl cobinamide phosphate guanyltransferase (EC 2.7.7.62), no gene assigned.
- ATP + Adenosylcobyric acid + 1-Aminopropan-2-ol → Phosphate + H+ + ADP + Adenosyl cobinamide in the cytosol. adenosylcobyric acid:(R)-1-aminopropan-2-ol ligase (ADP-forming) (EC 6.3.1.10), encoded by NZ_AP017367_1_2936635_2937549.
- H2O + ATP + Cbl → PPi + Phosphate + H+ + Calomide in the cytosol. cob(I)alamin adenosyltransferase (EC 2.5.1.17), encoded by NZ_AP017367_1_3957801_3957199.

Subsystem: adenosylcobinamideGDP salvage from cobinamide II